One subsystem of Path2Models BMID000000140546, a genome-scale metabolic model of Desulfobacca acetoxidans (strain ATCC 700848 / DSM 11109 / ASRB2): 20 reactions and 31 genes.
The model assigns no subsystems; reactions are grouped by the KEGG pathway of their KEGG reaction, so a group may be only a fragment of its pathway. Arrows are two-way because the pipeline did not curate directions.

reaction | equation | compartment | EC | gene rule | PMID
pyruvate:pyruvate acetaldehydetransferase (decarboxylating) | H(+) + 2 pyruvate <=> CO(2) + 2-acetyllactate | intracellular | 2.2.1.6, 4.1.3.18 | Desac_2531 or Desac_2532 or MetaCyc_GHK9_2573_MONOMER or MetaCyc_GHK9_2574_MONOMER | -
2,3-Dihydroxy-3-methylbutanoate:NADP+ oxidoreductase (isomerizing) | H(+) + 2-acetyllactate + NADPH <=> NADP(+) + 2,3-dihydroxy-3-methylbutanoate | intracellular | 1.1.1.86 | Desac_2529 or MetaCyc_GHK9_2571_MONOMER | -
2,3-Dihydroxy-3-methylbutanoate hydro-lyase | 2,3-dihydroxy-3-methylbutanoate <=> H2O + 3-methyl-2-oxobutanoate | intracellular | 4.2.1.9 | Desac_0484 or MetaCyc_GHK9_491_MONOMER | -
L-Valine:2-oxoglutarate aminotransferase | 3-methyl-2-oxobutanoate + L-glutamate <=> L-valine zwitterion + 2-oxoglutarate | intracellular | 2.6.1.42, 2.6.1.6 | Desac_0224 or Desac_2329 or MetaCyc_GHK9_226_MONOMER | -
5,10-Methylenetetrahydrofolate:3-methyl-2-oxobutanoate hydroxymethyltransferase | (6R)-5,10-methylenetetrahydrofolate + H2O + 3-methyl-2-oxobutanoate <=> (6S)-5,6,7,8-tetrahydrofolate + 2-dehydropantoate | intracellular | 2.1.2.11 | - | -
(R)-Pantoate:NADP+ 2-oxidoreductase | H(+) + NADPH + 2-dehydropantoate <=> NADP(+) + (R)-pantoate | intracellular | 1.1.1.169 | Desac_0003 or Desac_1569 or MetaCyc_GHK9_3_MONOMER or MetaCyc_GHK9_1597_MONOMER | -
(R)-Pantoate:beta-alanine ligase (AMP-forming) | H(+) + diphosphate(3-) + AMP + (R)-pantothenate <=> beta-alanine zwitterion + ATP + (R)-pantoate | intracellular | 6.3.2.1 | Desac_1398 or MetaCyc_GHK9_1420_MONOMER | -
L-aspartate 1-carboxy-lyase (beta-alanine-forming) | H(+) + L-aspartate(1-) <=> CO(2) + beta-alanine zwitterion | intracellular | 4.1.1.11, 4.1.1.15 | Desac_1397 or MetaCyc_GHK9_1419_MONOMER | -
Pantothenate amidohydrolase | H2O + (R)-pantothenate <=> beta-alanine zwitterion + (R)-pantoate | intracellular | 3.5.1.22 | Desac_1398 | -
N-[(R)-4'-Phosphopantothenoyl]-L-cysteine carboxy-lyase | H(+) + N-[(R)-4-phosphonatopantothenoyl]-L-cysteinate <=> CO(2) + D-pantetheine 4'-phosphate | intracellular | 4.1.1.36 | Desac_2316 or MetaCyc_GHK9_2357_MONOMER | -
ATP:pantothenate 4'-phosphotransferase | H(+) + D-pantetheine 4'-phosphate + ADP <=> pantetheine + ATP | intracellular | 2.7.1.33, 2.7.1.34 | Desac_0306 | -
ATP:pantetheine-4'-phosphate adenylyltransferase | H(+) + ATP + D-pantetheine 4'-phosphate <=> diphosphate(3-) + 3'-dephospho-CoA(2-) | intracellular | 2.7.7.3 | Desac_2926 or MetaCyc_GHK9_2980_MONOMER | -
ATP:dephospho-CoA 3'-phosphotransferase | H(+) + CoA + ADP <=> ATP + 3'-dephospho-CoA(2-) | intracellular | 2.7.1.24 | Desac_0682 or MetaCyc_GHK9_693_MONOMER | -
Dephospho-CoA nucleotidohydrolase | H2O + 3'-dephospho-CoA(2-) <=> 2 H(+) + AMP + D-pantetheine 4'-phosphate | intracellular | 3.6.1.9 | Desac_2926 | -
[Acyl-carrier-protein] 4'-pantetheine-phosphohydrolase | H2O + holo-[acyl-carrier protein] <=> apo-[acyl-carrier protein] + D-pantetheine 4'-phosphate | intracellular | 3.1.4.14 | - | -
CoA:apo-[acyl-carrier-protein] pantetheinephosphotransferase | CoA + apo-[acyl-carrier protein] <=> adenosine 3',5'-bisphosphate + holo-[acyl-carrier protein] | intracellular | 2.7.8.-, 2.7.8.7 | Desac_2349 or Desac_2460 or MetaCyc_GHK9_2390_MONOMER or MetaCyc_GHK9_2502_MONOMER | -
(R)-4'-Phosphopantothenate:L-cysteine ligase | H(+) + diphosphate(3-) + AMP + N-[(R)-4-phosphonatopantothenoyl]-L-cysteinate <=> ATP + (R)-4'-phosphopantothenate + L-cysteine zwitterion | intracellular | 6.3.2.5 | Desac_2316 | -
(R)-4'-Phosphopantothenate:L-cysteine ligase | (R)-4'-phosphopantothenate + L-cysteine zwitterion + CTP(3-) <=> H(+) + diphosphate(3-) + CMP + N-[(R)-4-phosphonatopantothenoyl]-L-cysteinate | intracellular | 6.3.2.5 | Desac_2316 or MetaCyc_GHK9_2357_MONOMER | -
ATP:pantothenate 4'-phosphotransferase | H(+) + N-[(R)-4-phosphonatopantothenoyl]-L-cysteinate + ADP <=> ATP + N-[(R)-pantothenoyl]-L-cysteinate | intracellular | 2.7.1.33 | Desac_0306 | -
ATP:pantothenate 4'-phosphotransferase | H(+) + (R)-4'-phosphopantothenate + ADP <=> ATP + (R)-pantothenate | intracellular | 2.7.1.33 | Desac_0306 or MetaCyc_GHK9_308_MONOMER | -

Subsystem: Pantothenate and CoA biosynthesis